SRR9205691.asm1 (Gibbons-Lab/2021_microbiome_course_data): PHAs Metabolism
Organism: an organism or community that the file does not name
72 reactions and 3 genes.
The model file names no subsystems; reactions are grouped by the subsystem or pathway that their identifiers have in BiGG, VMH, KEGG or MetaCyc, so a group may be only a fragment of its pathway.

1. 3 Hydroxyacyl ACPCoA Transacylase
   (R)-3-Hydroxyoctanoyl-[acyl-carrier protein] + CoA <-> Acyl carrier protein + (R)-Hydroxyoctanoyl-CoA  (cytosol)

2. 3 hydroxyacyl Coa dehydratase   3R  3 hydroxyoctanoyl CoA
   (R)-Hydroxyoctanoyl-CoA <-> H2O + Trans-Oct-2-enoyl-CoA  (cytosol)

3. R hydroxy acyl CoA thioesterase  C80
   (R)-Hydroxyoctanoyl-CoA + H2O -> 3 hydroxyoctanoic acid + CoA + H+  (cytosol)

4. R 3 Hydroxyacid Acyl CoA Synthetase  C80
   3 hydroxyoctanoic acid + ATP + CoA -> (R)-Hydroxyoctanoyl-CoA + AMP + Diphosphate  (cytosol)
   Genes: k141_28_28 or k141_68_73

5. 3R  3 Hydroxyacyl CoANADP oxidoreductase, EC 1.1.1.36
   3-Oxooctanoyl-CoA + H+ + NADPH <-> (R)-Hydroxyoctanoyl-CoA + NADP+  (cytosol)
   Genes: k141_24_19

6. R 3 Hydroxyacid Acyl CoA Synthetase  C40
   ATP + (R)-3-Hydroxybutanoate + CoA -> (R)-3-Hydroxybutyryl-CoA + AMP + Diphosphate  (cytosol)
   Genes: k141_28_28 or k141_68_73

7. 3R  3 Hydroxyacyl CoANADP oxidoreductase, EC 1.1.1.36
   3-Oxodecanoyl-CoA + H+ + NADPH <-> (R)-Hydroxydecanoyl-CoA + NADP+  (cytosol)
   Genes: k141_24_19

8. R hydroxy acyl CoA thioesterase  C100
   (R)-Hydroxydecanoyl-CoA + H2O -> 3 hydroxydecanoic acid + CoA + H+  (cytosol)

9. R 3 Hydroxyacid Acyl CoA Synthetase  C100
   3 hydroxydecanoic acid + ATP + CoA -> (R)-Hydroxydecanoyl-CoA + AMP + Diphosphate  (cytosol)
   Genes: k141_28_28 or k141_68_73

10. R  Hydroxyacyl CoANADP oxidoreductase
   3-Oxododecanoyl-CoA + H+ + NADPH <-> (R)-3-Hydroxydodecanoyl-CoA + NADP+  (cytosol)
   Genes: k141_24_19

11. R hydroxy acyl CoA thioesterase  C120
   (R)-3-Hydroxydodecanoyl-CoA + H2O -> 3 Hydroxydodecanoic acid + CoA + H+  (cytosol)

12. R 3 Hydroxyacid Acyl CoA Synthetase  C120
   3 Hydroxydodecanoic acid + ATP + CoA -> (R)-3-Hydroxydodecanoyl-CoA + AMP + Diphosphate  (cytosol)
   Genes: k141_28_28 or k141_68_73

13. R  Hydroxyacyl CoANADP oxidoreductase
   3 oxo 5Z dodedecenyl CoA + H+ + NADPH <-> (R)-Hydroxydodecanoyl-5-en-CoA + NADP+  (cytosol)
   Genes: k141_24_19

14. R hydroxy acyl CoA thioesterase  C121
   (R)-Hydroxydodecanoyl-5-en-CoA + H2O -> 3 Hydroxydodecanoic 5 en acid + CoA + H+  (cytosol)

15. R 3 Hydroxyacid Acyl CoA Synthetase  C121
   3 Hydroxydodecanoic 5 en acid + ATP + CoA -> (R)-Hydroxydodecanoyl-5-en-CoA + AMP + Diphosphate  (cytosol)
   Genes: k141_28_28 or k141_68_73

16. R  Hydroxyacyl CoANADP oxidoreductase
   3 oxo 6Z dodedecenyl CoA + H+ + NADPH <-> 3 hydroxy 6Z dodedecenyl CoA + NADP+  (cytosol)
   Genes: k141_24_19

17. R hydroxy acyl CoA thioesterase  C121d6
   3 hydroxy 6Z dodedecenyl CoA + H2O -> 3 Hydroxydodecanoic 6 en acid + CoA + H+  (cytosol)

18. R 3 Hydroxyacid Acyl CoA Synthetase  C121d6
   3 Hydroxydodecanoic 6 en acid + ATP + CoA -> 3 hydroxy 6Z dodedecenyl CoA + AMP + Diphosphate  (cytosol)
   Genes: k141_28_28 or k141_68_73

19. 3R  3 Hydroxyacyl CoANADP oxidoreductase, EC 1.1.1.36
   3-Oxotetradecanoyl-CoA + H+ + NADPH <-> (R)-3-hydroxytetradecanoyl-coa + NADP+  (cytosol)
   Genes: k141_24_19

20. R hydroxy acyl CoA thioesterase  C140
   (R)-3-hydroxytetradecanoyl-coa + H2O -> 3 Hydroxytetradecanoic acid + CoA + H+  (cytosol)

21. R 3 Hydroxyacid Acyl CoA Synthetase  C140
   3 Hydroxytetradecanoic acid + ATP + CoA -> (R)-3-hydroxytetradecanoyl-coa + AMP + Diphosphate  (cytosol)
   Genes: k141_28_28 or k141_68_73

22. R  Hydroxyacyl CoANADP oxidoreductase
   3 oxo 5Z tetradecenyl CoA + H+ + NADPH <-> 3 hydroxy 5Z tetradecenyl CoA + NADP+  (cytosol)
   Genes: k141_24_19

23. R hydroxy acyl CoA thioesterase  C141
   3 hydroxy 5Z tetradecenyl CoA + H2O -> 3 hydroxy 5Z tetradecenic acid + CoA + H+  (cytosol)

24. R 3 Hydroxyacid Acyl CoA Synthetase  C141
   3 hydroxy 5Z tetradecenic acid + ATP + CoA -> 3 hydroxy 5Z tetradecenyl CoA + AMP + Diphosphate  (cytosol)
   Genes: k141_28_28 or k141_68_73

25. R  Hydroxyacyl CoANADP oxidoreductase
   3 oxo 7Z tetradecenyl CoA + H+ + NADPH <-> (R)-3-hydroxy-cis-myristol-7-eoyl-CoA + NADP+  (cytosol)
   Genes: k141_24_19

26. R hydroxy acyl CoA thioesterase  C141
   (R)-3-hydroxy-cis-myristol-7-eoyl-CoA + H2O -> 3 hydroxy cis myristol 7 en + CoA + H+  (cytosol)

27. R 3 Hydroxyacid Acyl CoA Synthetase  C141
   3 hydroxy cis myristol 7 en + ATP + CoA -> (R)-3-hydroxy-cis-myristol-7-eoyl-CoA + AMP + Diphosphate  (cytosol)
   Genes: k141_28_28 or k141_68_73

28. R  Hydroxyacyl CoANADP oxidoreductase
   3 oxo 5Z 8Z tetradec dienyl CoA + H+ + NADPH <-> 3 hydroxy 5Z 8Z tetradecedienyl CoA + NADP+  (cytosol)
   Genes: k141_24_19

29. R hydroxy acyl CoA thioesterase  C142
   3 hydroxy 5Z 8Z tetradecedienyl CoA + H2O -> 3 hydroxy 5Z 8Z tetradecedienic acid + CoA + H+  (cytosol)

30. R 3 Hydroxyacid Acyl CoA Synthetase  C142
   3 hydroxy 5Z 8Z tetradecedienic acid + ATP + CoA -> 3 hydroxy 5Z 8Z tetradecedienyl CoA + AMP + Diphosphate  (cytosol)
   Genes: k141_28_28 or k141_68_73

31. 3R  3 Hydroxyacyl CoANADP oxidoreductase, EC 1.1.1.36
   3-Oxohexanoyl-CoA + H+ + NADPH <-> (R)-Hydroxyhexanoyl-CoA + NADP+  (cytosol)
   Genes: k141_24_19

32. R hydroxy acyl CoA thioesterase  C60
   (R)-Hydroxyhexanoyl-CoA + H2O -> 3 hydroxyhexanoic acid + CoA + H+  (cytosol)

33. R 3 Hydroxyacid Acyl CoA Synthetase  C60
   3 hydroxyhexanoic acid + ATP + CoA -> (R)-Hydroxyhexanoyl-CoA + AMP + Diphosphate  (cytosol)
   Genes: k141_28_28 or k141_68_73

34. 3R  3 Hydroxyacyl CoANADP oxidoreductase
   3 oxoheptanoyl CoA + H+ + NADPH <-> 3 Hydroxyheptanoyl CoA + NADP+  (cytosol)
   Genes: k141_24_19

35. R hydroxy acyl CoA thioesterase  C70
   3 Hydroxyheptanoyl CoA + H2O -> 3 hydroxyheptanoic acid + CoA + H+  (cytosol)

36. R 3 Hydroxyacid Acyl CoA Synthetase  C70
   3 hydroxyheptanoic acid + ATP + CoA -> 3 Hydroxyheptanoyl CoA + AMP + Diphosphate  (cytosol)
   Genes: k141_28_28 or k141_68_73

37. 3R  3 Hydroxyacyl CoANADP oxidoreductase
   3 Oxononanoyl CoA + H+ + NADPH <-> 3 Hydroxynonanoyl CoA + NADP+  (cytosol)
   Genes: k141_24_19

38. R hydroxy acyl CoA thioesterase  C90
   3 Hydroxynonanoyl CoA + H2O -> 3 hydroxynonanoic acid + CoA + H+  (cytosol)

39. R 3 Hydroxyacid Acyl CoA Synthetase  C90
   3 hydroxynonanoic acid + ATP + CoA -> 3 Hydroxynonanoyl CoA + AMP + Diphosphate  (cytosol)
   Genes: k141_28_28 or k141_68_73

40. R  Hydroxyacyl CoANADP oxidoreductase
   3 Oxophenyldecanoyl CoA + H+ + NADPH <-> 3 Hydroxyphenyldecanoyl CoA + NADP+  (cytosol)
   Genes: k141_24_19

41. R hydroxy phenyl acyl CoA thioesterase  Phenyl C100
   3 Hydroxyphenyldecanoyl CoA + H2O -> 3 Hydroxy 10 phenyldecanoic acid + CoA + H+  (cytosol)

42. R 3 Hydroxyacid Acyl CoA Synthetase  Phenyl C100
   3 Hydroxy 10 phenyldecanoic acid + ATP + CoA -> 3 Hydroxyphenyldecanoyl CoA + AMP + Diphosphate  (cytosol)
   Genes: k141_68_73

43. R  Hydroxyacyl CoANADP oxidoreductase
   3 Oxophenylbutanoyl CoA + H+ + NADPH <-> 3 Hydroxyphenylbutanoyl CoA + NADP+  (cytosol)
   Genes: k141_24_19

44. R hydroxy phenyl acyl CoA thioesterase  Phenyl C40
   3 Hydroxyphenylbutanoyl CoA + H2O -> 3 Hydroxyphenylbutanoic acid + CoA + H+  (cytosol)

45. R 3 Hydroxyacid Acyl CoA Synthetase  Phenyl C40
   3 Hydroxyphenylbutanoic acid + ATP + CoA -> 3 Hydroxyphenylbutanoyl CoA + AMP + Diphosphate  (cytosol)
   Genes: k141_68_73

46. R  Hydroxyacyl CoANADP oxidoreductase
   3 Oxophenylpentanoyl CoA + H+ + NADPH <-> 3 Hydroxyphenylpentanoyl CoA + NADP+  (cytosol)
   Genes: k141_24_19

47. R hydroxy phenyl acyl CoA thioesterase  Phenyl C50
   3 Hydroxyphenylpentanoyl CoA + H2O -> 3 Hydroxy 5 phenylpentanoic acic + CoA + H+  (cytosol)

48. R 3 Hydroxyacid Acyl CoA Synthetase  Phenyl C50
   3 Hydroxy 5 phenylpentanoic acic + ATP + CoA -> 3 Hydroxyphenylpentanoyl CoA + AMP + Diphosphate  (cytosol)
   Genes: k141_68_73

49. R  Hydroxyacyl CoANADP oxidoreductase
   3 Oxophenylhexanoyl CoA + H+ + NADPH <-> 3 Hydroxyphenylhexanoyl CoA + NADP+  (cytosol)
   Genes: k141_24_19

50. R hydroxy phenyl acyl CoA thioesterase  Phenyl C60
   3 Hydroxyphenylhexanoyl CoA + H2O -> 3 Hydroxy 6 phenylhexanoic acid + CoA + H+  (cytosol)

51. R 3 Hydroxyacid Acyl CoA Synthetase  Phenyl C60
   3 Hydroxy 6 phenylhexanoic acid + ATP + CoA -> 3 Hydroxyphenylhexanoyl CoA + AMP + Diphosphate  (cytosol)
   Genes: k141_68_73

52. R  Hydroxyacyl CoANADP oxidoreductase
   3 Oxophenylheptanoyl CoA + H+ + NADPH <-> 3 Hydroxyphenylheptanoyl CoA + NADP+  (cytosol)
   Genes: k141_24_19

53. R hydroxy phenyl acyl CoA thioesterase  Phenyl C70
   3 Hydroxyphenylheptanoyl CoA + H2O -> 3 Hydroxy 7 phenylheptanoic acid + CoA + H+  (cytosol)

54. R 3 Hydroxyacid Acyl CoA Synthetase  Phenyl C70
   3 Hydroxy 7 phenylheptanoic acid + ATP + CoA -> 3 Hydroxyphenylheptanoyl CoA + AMP + Diphosphate  (cytosol)
   Genes: k141_68_73

55. R  Hydroxyacyl CoANADP oxidoreductase
   3 Oxophenyloctanoyl CoA + H+ + NADPH <-> 3 Hydroxyphenyloctanoyl CoA + NADP+  (cytosol)
   Genes: k141_24_19

56. R hydroxy phenyl acyl CoA thioesterase  Phenyl C80
   3 Hydroxyphenyloctanoyl CoA + H2O -> 3 Hydroxy 8 phenyloctanoic acid + CoA + H+  (cytosol)

57. R 3 Hydroxyacid Acyl CoA Synthetase  Phenyl C80
   3 Hydroxy 8 phenyloctanoic acid + ATP + CoA -> 3 Hydroxyphenyloctanoyl CoA + AMP + Diphosphate  (cytosol)
   Genes: k141_68_73

58. R  Hydroxyacyl CoANADP oxidoreductase
   3 Oxophenylnonanoyl CoA + H+ + NADPH <-> 3 Hydroxyphenylnonanoyl CoA + NADP+  (cytosol)
   Genes: k141_24_19

59. R hydroxy phenyl acyl CoA thioesterase  Phenyl C90
   3 Hydroxyphenylnonanoyl CoA + H2O -> 3 Hydroxy 9 phenylnonanoic acid + CoA + H+  (cytosol)

60. R 3 Hydroxyacid Acyl CoA Synthetase  Phenyl C90
   3 Hydroxy 9 phenylnonanoic acid + ATP + CoA -> 3 Hydroxyphenylnonanoyl CoA + AMP + Diphosphate  (cytosol)
   Genes: k141_68_73

61. R  Hydroxyacyl CoANADP oxidoreductase
   3 Oxo 6 acetylthiohexanoyl CoA + H+ + NADPH <-> 3 Hydroxy 6 acetylthiohexanoyl CoA + NADP+  (cytosol)
   Genes: k141_24_19

62. R hydroxy acetylthio acyl CoA thioesterase  Acetylthio C60
   3 Hydroxy 6 acetylthiohexanoyl CoA + H2O -> 3 Hydroxy 6acetylthiohexanoic acid + CoA + H+  (cytosol)

63. R 3 Hydroxyacid Acyl CoA Synthetase  Acetylthio C60
   3 Hydroxy 6acetylthiohexanoic acid + ATP + CoA -> 3 Hydroxy 6 acetylthiohexanoyl CoA + AMP + Diphosphate  (cytosol)
   Genes: k141_68_73

64. R 3 Hydroxyacid Acyl CoA Synthetase  C101
   3 Hydroxy 4Z decenic acid + ATP + CoA -> 3 Hydroxy 4Z decenoyl CoA + AMP + Diphosphate  (cytosol)
   Genes: k141_28_28 or k141_68_73

65. R hydroxy phenyl acyl CoA thioesterase  C101
   3 Hydroxy 4Z decenoyl CoA + H2O -> 3 Hydroxy 4Z decenic acid + CoA + H+  (cytosol)

66. R 3 Hydroxyacid Acyl CoA Synthetase  C160
   3 Hydroxyhexadecanoic acid + ATP + CoA -> 3 Hydroxyhexadecanoyl CoA + AMP + Diphosphate  (cytosol)
   Genes: k141_28_28 or k141_68_73

67. R hydroxy acyl CoA thioesterase  C160
   3 Hydroxyhexadecanoyl CoA + H2O -> 3 Hydroxyhexadecanoic acid + CoA + H+  (cytosol)

68. R 3 Hydroxyacid Acyl CoA Synthetase  C50
   3 Hydroxypentanoic acid + ATP + CoA -> 3 Hydroxpypentoyl CoA + AMP + Diphosphate  (cytosol)
   Genes: k141_28_28 or k141_68_73

69. 3 hydroxyacyl Coa dehydratase   3R  3 hydroxypentanoyl CoA
   3 Hydroxpypentoyl CoA <-> H2O + Pent-2-enoyl-CoA  (cytosol)

70. R hydroxy acyl CoA thioesterase  C50
   3 Hydroxpypentoyl CoA + H2O -> 3 Hydroxypentanoic acid + CoA + H+  (cytosol)

71. R 3 Hydroxyacid Acyl CoA Synthetase  Acetylthio C40
   3 Hydroxy 4 acetylthiobutanoic acid + ATP + CoA -> 3 Hydroxy 4 acetylthiobutanyl CoA + AMP + Diphosphate  (cytosol)
   Genes: k141_68_73

72. R hydroxy acetylthio acyl CoA thioesterase  Acetylthio C40
   3 Hydroxy 4 acetylthiobutanyl CoA + H2O -> 3 Hydroxy 4 acetylthiobutanoic acid + CoA + H+  (cytosol)